EMBL GEMs Pseudomonas putida KT2440: Membrane bioenergetics
Organism: Pseudomonas putida KT2440
3 reactions and 2 genes.
The model file names no subsystems; reactions are grouped by the subsystem or pathway that their identifiers have in BiGG, VMH, KEGG or MetaCyc, so a group may be only a fragment of its pathway.

1. FMN reductase  NADPH dependent
   FMN + H+ + NADPH → NADP+ + Flavin mononucleotide reduced  (cytosol)
   Genes: NP_744638.1

2. NADH dehydrogenase  Menaquinone 7  no proton
   H+ + NADH + Menaquinone 7 → NAD+ + Menaquinol 7  (cytosol)
   Genes: NP_745011.1

3. Nitrate reductase
   2 H+ [cytosol] + Nitrate [cytosol] + Menaquinol 7 [cytosol] → H2O [cytosol] + Nitrite [cytosol] + 2 H+ [extracellular space] + Menaquinone 7 [cytosol]

Genes: NP_744638.1, NP_745011.1